Lactobacillus crispatus DSM 20584 = JCM 1185 (Tjmoutinho/Lactobacillus): Nicotinate and nicotinamide metabolism
Organism: Lactobacillus crispatus DSM 20584 = JCM 1185 = ATCC 33820
8 reactions and 11 genes.
The model file names no subsystems; reactions are grouped by the subsystem or pathway that their identifiers have in BiGG, VMH, KEGG or MetaCyc, so a group may be only a fragment of its pathway.

- H2O + Nicotinamide -> NH3 + Niacin in the cytosol. Nicotinamide amidohydrolase (EC 3.5.1.19, 3.5.1.4), encoded by 1423736_._3_._peg_._3482 or 1423736_._3_._peg_._3483.
- PPi + Nicotinate ribonucleotide <-> PRPP + Niacin in the cytosol. Nicotinate D-ribonucleotide:diphosphate phosphoribosyltransferase (EC 2.4.2.11), encoded by 1423736_._3_._peg_._69 or 1423736_._3_._peg_._70 or 1423736_._3_._peg_._71.
- H+ + PRPP + Quinolinate -> CO2 + PPi + Nicotinate ribonucleotide in the cytosol. Nicotinate-nucleotide:pyrophosphate phosphoribosyltransferase (carboxylating) (EC 2.4.2.19), encoded by 1423736_._3_._peg_._341.
- ATP + Nicotinate ribonucleotide <-> PPi + Deamido-NAD in the cytosol. ATP:nicotinamide-nucleotide adenylyltransferase (EC 2.7.7.1, 2.7.7.18), encoded by 1423736_._3_._peg_._2324 or 1423736_._3_._peg_._2324.
- ATP + NH3 + Deamido-NAD -> NAD + PPi + AMP + 2 H+ in the cytosol. deamido-NAD+:ammonia ligase (AMP-forming) (EC 6.3.1.5, 6.3.5.1), encoded by 1423736_._3_._peg_._72.
- ATP + N-Ribosylnicotinamide <-> ADP + H+ + Nicotinamide ribonucleotide in the cytosol. ATP:N-ribosylnicotinamide 5'-phosphotransferase (EC 2.7.1.22), encoded by 1423736_._3_._peg_._629.
- ATP + Nicotinamide ribonucleotide <-> NAD + PPi in the cytosol. ATP:nicotinamide-nucleotide adenylyltransferase (EC 2.7.7.1, 2.7.7.18), encoded by 1423736_._3_._peg_._2324.
- ATP + NAD <-> NADP + ADP + H+ in the cytosol. ATP:NAD+ 2'-phosphotransferase (EC 2.7.1.23), encoded by 1423736_._3_._peg_._1025 or 1423736_._3_._peg_._1026.

Genes: 1423736_._3_._peg_._341, 1423736_._3_._peg_._3482, 1423736_._3_._peg_._3483, 1423736_._3_._peg_._2324, 1423736_._3_._peg_._69, 1423736_._3_._peg_._70, 1423736_._3_._peg_._71, 1423736_._3_._peg_._629, 1423736_._3_._peg_._1025, 1423736_._3_._peg_._1026, 1423736_._3_._peg_._72